AGORA2 Enterococcus faecalis TX2137: Phenylalanine metabolism
Organism: Enterococcus faecalis TX2137
13 reactions and 16 genes.

- D-Erythrose 4-phosphate + H2O + Phosphoenolpyruvate → 2-Dehydro-3-deoxy-D-arabino-heptonate 7-phosphate + phosphate in the cytosol. 3-deoxy-D-arabino-heptulosonate 7-phosphate synthetase (EC 4.1.2.15), encoded by HMPREF9494_RS07155 and unknown genes. MetaNetX MNXR1486.
- 2-Dehydro-3-deoxy-D-arabino-heptonate 7-phosphate → 3-Dehydroquinate + phosphate in the cytosol. 3-dehydroquinate synthase (EC 4.2.3.4), encoded by HMPREF9494_RS07150 or WP_002378285.1. MetaNetX MNXR1594.
- 3-Dehydroquinate → 3-Dehydroshikimate + H2O in the cytosol. 3-dehydroquinate dehydratase, irreversible (EC 4.2.1.10), encoded by HMPREF9494_RS04705. MetaNetX MNXR55233.
- 3-Dehydroshikimate + H+ + NADPH ⇌ NADP+ + Shikimate in the cytosol. shikimate dehydrogenase (EC 1.1.1.25), encoded by HMPREF9494_RS07160 or WP_002378286.1. MetaNetX MNXR55917.
- ATP + Shikimate → ADP + H+ + Shikimate 5-phosphate in the cytosol. shikimate kinase (EC 2.7.1.71), encoded by 749491.3.699_1.peg. MetaNetX MNXR4842.
- Phosphoenolpyruvate + Shikimate 5-phosphate ⇌ 5-O-(1-Carboxyvinyl)-3-phosphoshikimate + phosphate in the cytosol. 3-phosphoshikimate 1-carboxyvinyltransferase (EC 2.5.1.19), encoded by 749491.3.700.peg. MetaNetX MNXR4464.
- 5-O-(1-Carboxyvinyl)-3-phosphoshikimate → chorismate + phosphate in the cytosol. chorismate synthase (EC 4.2.3.5), encoded by 749491.3.702.peg. MetaNetX MNXR1160.
- chorismate → Prephenate in the cytosol. chorismate mutase (EC 5.4.99.5), encoded by 749491.3.1276_10.peg or 749491.3.17_10.peg or 749491.3.698_10_13.peg. MetaNetX MNXR1159.
- L-Arogenate + Oxaloacetate ⇌ L-aspartate + Prephenate in the cytosol. L-arogenate:2-oxoglutarate aminotransferase (EC 2.6.1.57), encoded by 749491.3.212_18.peg or 749491.3.2760_21.peg or 749491.3.994_21.peg. MetaNetX MNXR8691.
- H+ + Prephenate → CO2 + H2O + keto-phenylpyruvate in the cytosol. prephenate dehydratase (EC 4.2.1.51), encoded by 749491.3.698_10_13.peg. MetaNetX MNXR4404.
- 2-Oxoglutarate + L-phenylalanine ⇌ L-glutamate + keto-phenylpyruvate in the cytosol. Phenylalanine Transaminase (EC 2.6.1.1, 2.6.1.42, 2.6.1.5, 2.6.1.57, 2.6.1.58, 2.6.1.9), encoded by 749491.3.212_18.peg or 749491.3.2760_21.peg or 749491.3.994_21.peg. Rhea 25155; KEGG R00694; MetaNetX MNXR102631.
- H+ + keto-phenylpyruvate → CO2 + phenylacetaldehyde in the cytosol. Phenylpyruvate decarboxylase, encoded by WP_002355939.1.
- trans-4-coumarate + H+ ⇌ 4-Vinylphenol + CO2 in the cytosol. phenylacrylic acid decarboxylase, encoded by WP_002355939.1.